Path2Models BMID000000141592: Ether lipid metabolism
Organism: Ramlibacter tataouinensis (strain ATCC BAA-407 / DSM 14655 / LMG 21543 / TTB310)
4 reactions and 1 gene.
The model assigns no subsystems; reactions are grouped by the KEGG pathway of their KEGG reaction, so a group may be only a fragment of its pathway. Arrows are two-way because the pipeline did not curate directions.

- 1-alkyl-sn-glycero-3-phosphocholine + fatty acid anion ⇌ 2-acyl-1-alkyl-sn-glycero-3-phosphocholine + H2O in the intracellular. Plasmanylcholine 2-acylhydrolase (EC 3.1.1.4), encoded by Rta_04060. KEGG R07387.
- 1-alkyl-sn-glycero-3-phosphocholine + acyl-CoA ⇌ CoA + 2-acyl-1-alkyl-sn-glycero-3-phosphocholine in the intracellular. Acyl-CoA:1-alkyl-sn-glycero-3-phosphocholine O-acyltransferase (EC 2.3.1.23, 2.3.1.63), encoded by Rta_04060. KEGG R03438.
- 1-(alk-1-enyl)-sn-glycero-3-phosphoethanolamine + fatty acid anion ⇌ 1-(alk-1-enyl)-2-acyl-sn-glycero-3-phosphoethanolamine + H2O in the intracellular. Plasmenylethanolamine 2-acylhydrolase (EC 3.1.1.4), encoded by Rta_04060. KEGG R07379.
- CoA + 1-(alk-1-enyl)-2-acyl-sn-glycero-3-phosphoethanolamine ⇌ acyl-CoA + 1-(alk-1-enyl)-sn-glycero-3-phosphoethanolamine in the intracellular. Acyl-CoA:1-alkenylglycerophosphoethanolamine O-acyltransferase (EC 2.3.1.121), encoded by Rta_04060. KEGG R04413.